seleno-amino acid biosynthesis (plants) in an organism or community that the file does not name
Subsystem of filtered-Reactions.tbl (DriesClose/Validation-PaRMMoSaHN), a genome-scale metabolic model of an organism or community that the file does not name. It holds 15 reactions and 7 genes.

reaction | equation | compartment | EC | gene rule | PMID
rxn00423_c0: acetyl-CoA:L-serine O-acetyltransferase | Acetyl-CoA + L-Serine => CoA + O-Acetyl-L-serine | cytosol | 2.3.1.30 | MAHDIM_10780 | -
rxn00649_c0: O3-acetyl-L-serine:hydrogen-sulfide 2-amino-2-carboxyethyltransferase | O-Acetyl-L-serine + H2S => Acetate + L-Cysteine | cytosol | 2.5.1.47 | MAHDIM_02975 or MAHDIM_04660 | -
rxn02246_c0: O3-Acetyl-L-serine acetate-lyase (adding hydrogen sulfide) | O-Acetyl-L-serine + H2S2O3 <=> H+ + Acetate + S-sulfocysteine | cytosol | 2.5.1.47 | MAHDIM_02975 or MAHDIM_04660 | -
rxn09886_c0: cysteine synthase (Selenide) | O-Acetyl-L-serine + Selenide <=> H+ + Acetate + L-Selenocysteine | cytosol | 2.5.1.47 | MAHDIM_02975 or MAHDIM_04660 | -
rxn00566_c0: L-Cysteine hydrogen-sulfide-lyase (deaminating; pyruvate-forming) | H2O + L-Cysteine => H+ + Pyruvate + NH3 + H2S | cytosol | 4.4.1.1, 4.2.1.15 | MAHDIM_00730 or MAHDIM_04655 or MAHDIM_11165 | -
rxn01735_c0: L-Cystine L-Cysteine-lyase (deaminating) | H2O + L-Cystine <=> Pyruvate + NH3 + Thiocysteine | cytosol | 4.4.1.1, 4.2.1.15 | MAHDIM_00730 or MAHDIM_04655 or MAHDIM_11165 | -
rxn02571_c0: O3-Acetyl-L-serine acetate-lyase (adding hydrogen sulfide) | O-Acetyl-L-serine + Selenide => H+ + Acetate + Selenocysteine | cytosol | 2.5.1.47 | MAHDIM_02975 or MAHDIM_04660 | -
rxn05733_c0: O3-acetyl-L-serine:thiosulfate 2-amino-2-carboxyethyltransferase (reducing, L-cysteine-forming) | O-Acetyl-L-serine + H2S2O3 + trdrd => H+ + Acetate + L-Cysteine + Sulfite + trdox | cytosol | 2.5.1.49 | MAHDIM_00730 or MAHDIM_02975 or MAHDIM_04655 or MAHDIM_04660 | -
rxn00950_c0: Cystathionine L-homocysteine-lyase (deaminating) | H2O + Cystathionine => Pyruvate + NH3 + Homocysteine | cytosol | 4.4.1.13, 4.4.1.6, 4.4.1.8 | MAHDIM_00730 or MAHDIM_04655 | -
rxn03052_c0: 5-Methyltetrahydropteroyltri-L-glutamate:L-homocysteine S-methyltransferase | Homocysteine + 5-Methyltetrahydropteroyltri-L-glutamate => L-Methionine + Tetrahydropteroyltri-L-glutamate | cytosol | 2.1.1.14 | MAHDIM_07165 | -
rxn16206_c0: 5-methyltetrahydropteroyltri-L-glutamate:L-selenohomocysteine Se-methyltransferase | 5-Methyltetrahydropteroyltri-L-glutamate + Selenohomocysteine <=> Tetrahydropteroyltri-L-glutamate + Selenomethionine | cytosol | 2.1.1.14 | MAHDIM_07165 | -
rxn03379_c0: Selenocystathionine L-homocysteine-lyase (deaminating) | H2O + Selenocystathionine => Pyruvate + NH3 + Selenohomocysteine | cytosol | 4.4.1.13, 4.4.1.6, 4.4.1.8 | MAHDIM_00730 or MAHDIM_04655 | -
rxn06282_c0: S-Alkyl-L-cysteine alkylthiol-lyase (deaminating) | H2O + H+ + S-Alkyl-L-cysteine => Pyruvate + NH3 + Alkyl thiol | cytosol | 4.4.1.13, 4.4.1.6, 4.4.1.8 | MAHDIM_00730 or MAHDIM_04655 | -
rxn06404_c0: RS-CH2-CH(NH3+)COO- thiol-lyase (deaminating) | H2O + H+ + S-Aryl-L-cysteine => Pyruvate + NH3 + RSH | cytosol | 4.4.1.13, 4.4.1.6, 4.4.1.8 | MAHDIM_00730 or MAHDIM_04655 | -
rxn15166_c0: L-cystathionine L-homocysteine-lyase (deaminating; pyruvate-forming) | H2O + (2R)-2-azaniumyl-4-{[(2R)-2-azaniumyl-2-carboxylatoethyl]sulfanyl}butanoate => Pyruvate + NH3 + Homocysteine | cytosol | 4.4.1.13, 4.4.1.6, 4.4.1.8 | MAHDIM_00730 or MAHDIM_04655 | -